L-ascorbate biosynthesis VI (engineered pathway) in an organism or community that the file does not name
Subsystem of SRR22360819_bin.4 (ParkinsonLab/Chicken_microbiome), a genome-scale metabolic model of an organism or community that the file does not name. It holds 3 reactions and 2 genes.

1. 2-dehydro-D-gluconate:NADP+ 2-oxidoreductase, EC 1.1.1.274
   NADP + 2-Dehydro-D-gluconate ⇌ H+ + NADPH + 2,5-diketo-D-gluconate  (cytosol)
   Genes: k141_174470_8441_7677 or k141_82305_12322_11558

2. 2-dehydro-L-idonate:NADP+ 5-oxidoreductase, EC 1.1.1.274
   H+ + NADPH + 2,5-diketo-D-gluconate ⇌ NADP + 2-Dehydro-L-gulonate  (cytosol)
   Genes: k141_174470_8441_7677 or k141_82305_12322_11558

3. 2-dehydro-L-idonate:NADP+ 5-oxidoreductase, EC 1.1.1.274
   NADP + 2-Dehydro-D-galactonate ⇌ H+ + NADPH + 2,5-diketo-D-gluconate  (cytosol)
   Genes: k141_174470_8441_7677 or k141_82305_12322_11558

Genes: k141_174470_8441_7677, k141_82305_12322_11558